GintestinalisAssemblageAWB (maureencarey/paradigm): Reactions with no subsystem
Organism: an organism or community that the file does not name
83 reactions and 31 genes.

- Glutaredoxin (oxidized) + 2 Reduced glutathione -> Glutaredoxin (reduced) + Oxidized glutathione in the cytosol. Glutaredoxin reductase (EC 1.8.4.2), encoded by GL50803_2013-t26_1-p1.
- Ceramide 1 Sphinganinen C240 + H+ + NADPH + O2 -> Ceramide 2 Phytosphingosinen C240 + H2O + NADP+ in the cytosol. Ceramide 1 hydroxylase  24C, encoded by GL50803_9089-t26_1-p1.
- 2 Coenzyme ferredoxin 420-2 (reduced) + O2 -> 2 Coenzyme ferredoxin 420-2 (oxidized) + 2 H2O in the cytosol. F4H2O, encoded by GL50803_10358-t26_1-p1.
- H+ + NADH + O2 -> Hydrogen peroxide + NAD+ in the cytosol. NADH oxidase (EC 1.6.3.1, 1.6.3.3), encoded by GL50803_16125-t26_1-p1.
- Flavodoxin (oxidized) - obsolete + H+ + NADPH -> Flavodoxin (reduced) - obsolete + NADP+ in the cytosol. Flavodoxin reductase (NADPH) (EC 1.19.1.1), encoded by GL50803_10450-t26_1-p1.
- 0.02 CDPdiacylglycerol (Saureus) + Glycerol 3-phosphate -> CMP + H+ + 0.02 Phosphatidylglycerophosphate (Saureus) in the cytosol. Phosphatidylglycerol synthase (Saureus), encoded by GL50803_7259-t26_1-p1.
- Ceramide 1 Sphinganinen C260 + H+ + NADPH + O2 -> Ceramide 2 Phytosphingosinen C260 + H2O + NADP+ in the cytosol. Ceramide 1 hydroxylase  26C, encoded by GL50803_9089-t26_1-p1.
- D-Erythrose 4-phosphate + D-Xylulose 5-phosphate -> Beta-D-Fructose 6-phosphate + Glyceraldehyde 3-phosphate in the cytosol. Transketolase 2, encoded by GL50803_9704-t26_1-p1.
- ATP + Beta-D-Fructose 6-phosphate -> ADP + Beta-D-Fructose 1,6-bisphosphate + H+ in the cytosol. Phosphofructokinase, encoded by GL50803_14993-t26_1-p1.
- Periplasmic lipid A binding protein + 1' Phosphoethanolamin lipidIVa -> 1' Phosphoethanolamin lipidIVa in the extracellular space. Phosphoethanolamine lipid IVa transport via vector periplasm to extracellular, encoded by GL50803_16575-t26_1-p1.
- 3-oxo-cis-vacc-11-enoyl-[acyl-carrier protein] + NADPH -> (R)-3-hydroxy-cis-vacc-11-enoyl-[acyl-carrier protein] + NADP+ in the cytosol. 3-oxoacyl-[acyl-carrier-protein] reductase ((11Z)-n-C18:1), encoded by GL50803_92729-t26_1-p1.
- Decanoyl-ACP (n-C10:0ACP) + Malonyl-[acyl-carrier protein] -> 3-Oxododecanoyl-[acyl-carrier protein] + Acyl carrier protein + CO2 in the cytosol. 3-oxoacyl-[acyl-carrier-protein] synthase (n-C12:0), encoded by GL50803_92729-t26_1-p1.
- Acyl carrier protein + ATP + Octadecenoate (n-C18:1) -> AMP + H+ + Cis-octadec-11-enoyl-[acyl-carrier protein] (n-C18:1) + Diphosphate in the cytosol. Long-chain-fatty-acid-[acyl-carrier-protein] ligase (18:1(11Z)), encoded by GL50803_9062-t26_1-p1.
- 1-octadec-9-enoyl-sn-glycerol 3-phosphate + Cis-octadec-11-enoyl-[acyl-carrier protein] (n-C18:1) -> Acyl carrier protein + 1-(9Z)-octadecenoyl,2-(11Z)-octadecenoyl-sn-glycerol 3-phosphate in the cytosol. 1-octadec-9-enoyl-sn-glycerol 3-phosphateO-acyltransferase ((11Z)-C18:1) (ACP substrate), encoded by GL50803_14403-t26_1-p1.
- Acyl carrier protein + ATP + Octadecenoate (18:1(9Z)) -> AMP + H+ + Cis-octadec-9-enoyl-[acyl-carrier protein] ((9Z)-n-C18:1) + Diphosphate in the cytosol. Long-chain-fatty-acid-[acyl-carrier-protein] ligase (18:1(9Z)), encoded by GL50803_9062-t26_1-p1.
- 1-hexadecanoyl-sn-glycerol 3-phosphate + Cis-octadec-9-enoyl-[acyl-carrier protein] ((9Z)-n-C18:1) -> Acyl carrier protein + 1-hexadecanoyl,2-(9Z)-octadecenoyl-sn-glycerol 3-phosphate in the cytosol. 1-hexadecanoyl-sn-glycerol 3-phosphate O-acyltransferase ((9Z)-C18:1) (ACP substrate), encoded by GL50803_14403-t26_1-p1.
- Acyl carrier protein + ATP + Tetradecanoate (n-C14:0) -> AMP + H+ + Myristoyl-ACP (n-C14:0ACP) + Diphosphate in the cytosol. Long-chain-fatty-acid-[acyl-carrier-protein] ligase (14:0), encoded by GL50803_9062-t26_1-p1.
- Malonyl-[acyl-carrier protein] + Myristoyl-ACP (n-C14:0ACP) -> 3-Oxohexadecanoyl-[acyl-carrier protein] + Acyl carrier protein + CO2 in the cytosol. 3-oxoacyl-[acyl-carrier-protein] synthase (n-C16:0), encoded by GL50803_92729-t26_1-p1.
- Acyl carrier protein + ATP + Hexadecanoate (n-C16:0) -> AMP + H+ + Palmitoyl-ACP (n-C16:0ACP) + Diphosphate in the cytosol. Long-chain-fatty-acid-[acyl-carrier-protein] ligase (16:0), encoded by GL50803_9062-t26_1-p1.
- Malonyl-[acyl-carrier protein] + Palmitoyl-ACP (n-C16:0ACP) -> 3-Oxooctadecanoyl-[acyl-carrier protein] + Acyl carrier protein + CO2 in the cytosol. 3-oxoacyl-[acyl-carrier-protein] synthase (n-C18:0), encoded by GL50803_92729-t26_1-p1.
- Acyl carrier protein + ATP + Octadecanoate (n-C18:0) -> AMP + H+ + Octadecanoyl-ACP (n-C18:0ACP) + Diphosphate in the cytosol. Long-chain-fatty-acid-[acyl-carrier-protein] ligase (18:0), encoded by GL50803_9062-t26_1-p1.
- Acyl carrier protein + ATP + Hexadecenoate (n-C16:1) -> AMP + H+ + Cis-hexadec-9-enoyl-[acyl-carrier protein] (n-C16:1) + Diphosphate in the cytosol. Long-chain-fatty-acid-[acyl-carrier-protein] ligase (16:1(9Z)), encoded by GL50803_9062-t26_1-p1.
- 1-octadec-11-enoyl-sn-glycerol 3-phosphate + Palmitoyl-ACP (n-C16:0ACP) -> Acyl carrier protein + 1-(11Z)-octadecenoyl,2-hexadecanoyl-sn-glycerol 3-phosphate in the cytosol. 1-octadec-11-enoyl-sn-glycerol 3-phosphate O-acyltransferase (n-C16:0) (ACP substrate), encoded by GL50803_14403-t26_1-p1.
- 1-octadec-11-enoyl-sn-glycerol 3-phosphate + Cis-octadec-9-enoyl-[acyl-carrier protein] ((9Z)-n-C18:1) -> Acyl carrier protein + 1-(11Z)-octadecenoyl,2-(9Z)-octadecenoyl-sn-glycerol 3-phosphate in the cytosol. 1-octadec-11-enoyl-sn-glycerol 3-phosphate O-acyltransferase ((9Z)-C18:1) (ACP substrate), encoded by GL50803_14403-t26_1-p1.
- 1-octadecanoyl-sn-glycerol 3-phosphate + Cis-octadec-9-enoyl-[acyl-carrier protein] ((9Z)-n-C18:1) -> Acyl carrier protein + 1-octadecanoyl,2-(9Z)-octadecenoyl-sn-glycerol 3-phosphate in the cytosol. 1-octadecanoyl-sn-glycerol 3-phosphate O-acyltransferase ((9Z)-C18:1) (ACP substrate), encoded by GL50803_14403-t26_1-p1.
- 1-octadec-9-enoyl-sn-glycerol 3-phosphate + Cis-octadec-9-enoyl-[acyl-carrier protein] ((9Z)-n-C18:1) -> Acyl carrier protein + 1,2-di-(9Z)-octadecenoyl-sn-glycerol 3-phosphate in the cytosol. 1-octadec-9-enoyl-sn-glycerol 3-phosphateO-acyltransferase ((9Z)-C18:1) (ACP substrate), encoded by GL50803_14403-t26_1-p1.
- 3-Phospho-D-glyceroyl phosphate + ADP -> 3-Phospho-D-glycerate + ATP in the cytosol. Phosphoglycerate kinase, chloroplast, encoded by GL50803_90872-t26_1-p1.
- 3-Phospho-D-glycerate -> D-Glycerate 2-phosphate in the cytosol. Phosphoglycerate mutase, flagellar, encoded by GL50803_8822-t26_1-p1.
- 3-Phospho-D-glycerate -> D-Glycerate 2-phosphate in the cytosol. Phosphoglycerate mutase, mitochondria, encoded by GL50803_8822-t26_1-p1.
- Acetyl-ACP + Malonyl-[acyl-carrier protein] -> Acyl carrier protein + Acetoacetyl-ACP + CO2 in the cytosol. Beta-ketoacyl-ACP synthase, encoded by GL50803_92729-t26_1-p1.
- Acetoacetyl-ACP + H+ + NADPH -> (R)-3-Hydroxybutanoyl-[acyl-carrier protein] + NADP+ in the cytosol. 3-oxoacyl-[acyl-carrier-protein] reductase (n-C4:0), encoded by GL50803_92729-t26_1-p1.
- H2O + Ubiquinone 6 + Spermidine -> 1 3 Diaminopropane + 4-Aminobutanal + Ubiquinol 6 in the cytosol. Deoxyhypusine synthase  cytosolicmitochondrial, encoded by GL50803_15535-t26_1-p1.
- PP-Dol(-a1)GlcNAc(4-b1)GlcNAc(4-b1)Man(3-a1)Man + GDP-D-mannose -> PP-Dol(-a1)GlcNAc(4-b1)GlcNAc(4-b1)Man[(6-a1)Man](3-a1)Man + GDP + H+ in the cytosol. Alpha-1,6-mannosyltransferase (doldpglcnacglcnacman(man)man), encoded by GL50803_17502-t26_1-p1.
- PP-Dol(-a1)GlcNAc(4-b1)GlcNAc(4-b1)Man[(6-a1)Man](3-a1)Man + GDP-D-mannose -> PP-Dol(-a1)GlcNAc(4-b1)GlcNAc(4-b1)Man[(6-a1)Man](3-a1)Man(2-a1)Man + GDP + H+ in the cytosol. Alpha-1,2-mannosyltransferase (doldpglcnacglcnacman(man)manman), encoded by GL50803_17502-t26_1-p1.
- PP-Dol(-a1)GlcNAc(4-b1)GlcNAc(4-b1)Man[(6-a1)Man](3-a1)Man(2-a1)Man + GDP-D-mannose -> PP-Dol(-a1)GlcNAc(4-b1)GlcNAc(4-b1)Man[(6-a1)Man](3-a1)Man(2-a1)Man(2-a1)Man + GDP + H+ in the cytosol. Alpha-1,2-mannosyltransferase (doldpglcnacglcnacman(man)manmanman), encoded by GL50803_17502-t26_1-p1.
- H+ + 0.01 Phosphatidylserine yeast specific -> CO2 + 0.01 Phosphatidylethanolamine yeast specific in the cytosol. Phosphatidylserine decarboxylase  yeast specific  vacuolar, encoded by GL50803_16495-t26_1-p1.
- ATP + DGDP + H+ -> ADP + DGTP in the cytosol. ATP:dGDP phosphotransferase, mitochondria, encoded by GL50803_11301-t26_1-p1.
- ATP + H2O -> ADP + Chlorophyllide a + H+ + Phosphate in the cytosol. Chlorophyllide a transport via ABC system, thylakoid lumen, encoded by GL50803_115052-t26_1-p1.
- ATP + Chlorophyllide a + H2O -> ADP + H+ + Phosphate in the cytosol. Chlorophyllide a transport via ABC system, thylakoid lumen, encoded by GL50803_115052-t26_1-p1.
- NADP+ + D-Sorbitol -> Alpha-D-glucose + H+ + NADPH in the cytosol. D-Glucitol:NADP+ 1-oxidoreductase, encoded by GL50803_7260-t26_1-p1.
- H+ + NADPH + Oxaloacetate -> L-Malate + NADP+ in the cytosol. Malate dehydrogenase (NADP+), encoded by GL50803_3331-t26_1-p1.
- Malonyl-[acyl-carrier protein] + Octanoyl-ACP (n-C8:0ACP) -> 3-Oxodecanoyl-[acyl-carrier protein] + Acyl carrier protein + CO2 in the cytosol. 3-oxoacyl-[acyl-carrier-protein] synthase (n-C10:0), encoded by GL50803_92729-t26_1-p1.
- 2 Ferricytochrome c + L-Lactate -> 2 Ferrocytochrome c C42H53FeN8O6S2 + 2 H+ + Pyruvate in the cytosol. L-lactate dehydrogenase (cytochrome), encoded by GL50803_17116-t26_1-p1.
- CoA + 2 Oxidized ferredoxin + 3 H+ + Pyruvate -> Acetyl-CoA + CO2 + 2 Reduced ferredoxin in the cytosol. Pyruvate synthase, encoded by GL50803_17063-t26_1-p1.
- Acetyl-CoA + Glycine -> L-2-Amino-3-oxobutanoate + CoA + H+ in the cytosol. Acetyl-CoA:glycine C-acetyltransferase, encoded by GL50803_23015-t26_1-p1.
- Butyryl-ACP (n-C4:0ACP) + Malonyl-[acyl-carrier protein] -> 3-Oxohexanoyl-[acyl-carrier protein] + Acyl carrier protein + CO2 in the cytosol. 3-oxoacyl-[acyl-carrier-protein] synthase (n-C6:0), encoded by GL50803_92729-t26_1-p1.
- Hexanoyl-ACP (n-C6:0ACP) + Malonyl-[acyl-carrier protein] -> 3-Oxooctanoyl-[acyl-carrier protein] + Acyl carrier protein + CO2 in the cytosol. 3-oxoacyl-[acyl-carrier-protein] synthase (n-C8:0), encoded by GL50803_92729-t26_1-p1.
- Butanal + CoA + NAD+ -> Butanoyl-CoA + H+ + NADH in the cytosol. Butanal:NAD+ oxidoreductase (CoA-acylating), chloroplast, encoded by GL50803_93358-t26_1-p1.
- Asn X Ser FSLASH Thr l + PP-Dol(-a1)GlcNAc(4-b1)GlcNAc(4-b1)Man[(6-a1)Man[(6-a1)Man(2-a1)Man](3-a1)Man(2-a1)Man](3-a1)Man(2-a1)Man(2-a1)Man(3-a1)Glc(3-a1)Glc(2-a1)Glc -> Asn(-b1)GlcNAc(4-b1)GlcNAc(4-b1)Man[(6-a1)Man[(6-a1)Man(2-a1)Man](3-a1)Man(2-a1)Man](3-a1)Man(2-a1)Man(2-a1)Man(3-a1)Glc(3-a1)Glc(2-a1)Glc + Dolichyl diphosphate + 3 H+ in the cytosol. Dolichyl-diphosphooligosaccharide-protein glycotransferase, encoded by GL50803_137685-t26_1-p1.
- Dodecanoyl-ACP (n-C12:0ACP) + Malonyl-[acyl-carrier protein] -> 3-Oxotetradecanoyl-[acyl-carrier protein] + Acyl carrier protein + CO2 in the cytosol. 3-oxoacyl-[acyl-carrier-protein] synthase (n-C14:0), encoded by GL50803_92729-t26_1-p1.
- PP-Dol(-a1)GlcNAc(4-b1)GlcNAc(4-b1)Man[(6-a1)Man(3-a1)Man](3-a1)Man(2-a1)Man(2-a1)Man + Dolichyl phosphate D mannose -> PP-Dol(-a1)GlcNAc(4-b1)GlcNAc(4-b1)Man[(6-a1)Man(3-a1)Man(2-a1)Man](3-a1)Man(2-a1)Man(2-a1)Man + Dolichol phosphate C15H27O4P + H+ in the cytosol. Alpha-1,2-mannosyltransferase (doldpglcnacglcnacman(manmanman)manmanman), encoded by GL50803_17502-t26_1-p1.
- ATP + GDP + H+ -> ADP + GTP in the cytosol. ATP:GDP phosphotransferase, mitochondria, encoded by GL50803_11301-t26_1-p1.
- 300 ADPglucose + H2O -> 300 ADP + 300 H+ + Starch n=300 repeat units (80 repeat units amylose, 220 repeat units amylopectin, corresponds to maize starch) in the cytosol. Starch synthase (300 glc units) (chloroplast), encoded by GL50803_15823-t26_1-p1.
- 74 H2O + 225 Phosphate + Starch n=300 repeat units (80 repeat units amylose, 220 repeat units amylopectin, corresponds to maize starch) -> 75 Alpha-D-glucose + 225 D-Glucose 1-phosphate in the cytosol. Degradation of starch300 by phosphorylase, amylase, dextrinase, maltase (chloroplast), 1:3 glc-A:g1p (light-dep rxn), encoded by GL50803_6226-t26_1-p1.
- 74 H2O + 225 Phosphate + Starch n=300 repeat units (80 repeat units amylose, 220 repeat units amylopectin, corresponds to maize starch) -> 225 D-Glucose 1-phosphate + 75 D-Glucose in the cytosol. Degradation of starch300 by phosphorylase, amylase, dextrinase, maltase (chloroplast), 1:3 glc-B:g1p (light-dep rxn), encoded by GL50803_6226-t26_1-p1.
- 49 H2O + 250 Phosphate + Starch n=300 repeat units (80 repeat units amylose, 220 repeat units amylopectin, corresponds to maize starch) -> 50 Alpha-D-glucose + 250 D-Glucose 1-phosphate in the cytosol. Degradation of starch300 by phosphorylase, amylase, dextrinase, maltase (chloroplast), 1:5 glc-A:g1p (dark-dep rxn), encoded by GL50803_6226-t26_1-p1.
- 49 H2O + 250 Phosphate + Starch n=300 repeat units (80 repeat units amylose, 220 repeat units amylopectin, corresponds to maize starch) -> 250 D-Glucose 1-phosphate + 50 D-Glucose in the cytosol. Degradation of starch300 by phosphorylase, amylase, dextrinase, maltase (chloroplast), 1:5 glc-B:g1p (dark-dep rxn), encoded by GL50803_6226-t26_1-p1.
- Acetaldehyde + H+ + NADPH -> Ethanol + NADP+ in the cytosol. Alcohol dehydrogenase (ethanol, NADP), chloroplast, encoded by GL50803_7260-t26_1-p1.
- H+ + 0.01 Phosphatidylserine yeast specific -> CO2 + 0.01 Phosphatidylethanolamine yeast specific in the cytosol. Phosphatidylserine decarboxylase  yeast specific  Golgi, encoded by GL50803_16495-t26_1-p1.
- 2 Ferricytochrome c + L-Lactate -> 2 Ferrocytochrome c C42H53FeN8O6S2 + 2 H+ + Pyruvate in the cytosol. L-Lactate dehydrogenase (ferricytochrome), encoded by GL50803_17116-t26_1-p1.
- H+ + 0.01 Phosphatidylserine yeast specific -> CO2 + 0.01 Phosphatidylethanolamine yeast specific in the cytosol. Phosphatidylserine decarboxylase  yeast specific  mitochondrial, encoded by GL50803_16495-t26_1-p1.
- PP-Dol(-a1)GlcNAc(4-b1)GlcNAc(4-b1)Man[(6-a1)Man[(6-a1)Man](3-a1)Man(2-a1)Man](3-a1)Man(2-a1)Man(2-a1)Man + Dolichyl phosphate D mannose -> PP-Dol(-a1)GlcNAc(4-b1)GlcNAc(4-b1)Man[(6-a1)Man[(6-a1)Man(2-a1)Man](3-a1)Man(2-a1)Man](3-a1)Man(2-a1)Man(2-a1)Man + Dolichol phosphate C15H27O4P + H+ in the cytosol. Alpha-1,2-mannosyltransferase (doldpglcnacglcnacman(man(manman)manman)manmanman), encoded by GL50803_17502-t26_1-p1.
- 2-Octaprenyl-6-hydroxyphenol (5 repeating units) + S-Adenosyl-L-methionine -> 2-Octaprenyl-6-methoxyphenol (5 repeating units) + S-Adenosyl-L-homocysteine + H+ in the cytosol. OHPHM6n, encoded by GL50803_14842-t26_1-p1.
- 3 Nitrotyramine + H2O + O2 -> 4 Hydroxy 3 Nitro Phenylacetaldehyde + Hydrogen peroxide + Ammonium in the extracellular space. 3 Nitrotyramine oxygen oxidoreductase deaminating  flavin containing   periplasm, encoded by GL50803_12820-t26_1-p1.
- 0.1364 L-Alanyl-tRNA(Ala) + 0.1349 L-Arginyl-tRNA(Arg) + 0.6245 L-Asparaginyl-tRNA(Asn) + 0.2994 L-Aspartyl-tRNA(Asp) + 0.0674 L-Cysteinyl-tRNA(Cys) + 0.1 N Formylmethionyl tRNA + 0.1353 L-Glutaminyl-tRNA(Gln) + 0.3505 L-Glutamyl-tRNA(Glu) + 0.1827 Glycyl-tRNA(Gly) + 0.1063 L-Histidyl-tRNA(His) + 0.3566 L-Isoleucyl-tRNA(Ile) + 0.3405 L-Leucyl-tRNA(Leu) + 0.5124 L-Lysine-tRNA (Lys) + 0.1019 L-Methionyl-tRNA (Met) + 0.1823 L-Phenylalanyl-tRNA(Phe) + 0.1085 L-Prolyl-tRNA(Pro) + 0.3055 L-Seryl-tRNA(Ser) + 0.2045 L-Threonyl-tRNA(Thr) + 0.02095 L-Tryptophanyl-tRNA(Trp) + 0.1379 L-Tyrosyl-tRNA(Tyr) + 0.203 L-Valyl-tRNA(Val) -> protein in the cytosol. protein aggregate reaction for biomass, no gene assigned.
- 1 2 Diacyl sn glycerol dioctadecanoyl n C180 -> diacyl - phosphatidylglycerol (total) in the cytosol. dgl_prod7, no gene assigned.
- 0.2 acyl - phosphatidylglycerol (total) + 4 diacyl - phosphatidylglycerol (total) + 35 Phosphatidylcholine (total) + 18 Phosphatidylethanolamine (total) + 1.5 Phosphatidylglycerol (total) + 4.25 Phosphatidylinositol (total) + 0.519 holesterol + 14 Sphingomyelin (generic) + 1.5 triacylglycerols (total) -> lipid in the cytosol. lipid aggregate reaction for biomass, no gene assigned.
- 1 2 Diacyl sn glycerol didodecanoyl n C120 -> diacyl - phosphatidylglycerol (total) in the cytosol. dgl_prod2, no gene assigned.
- 1 2 Diacyl sn glycerol dihexadecanoyl n C160 -> diacyl - phosphatidylglycerol (total) in the cytosol. dgl_prod5, no gene assigned.
- 1 2 Diacyl sn glycerol dioctadec 11 enoyl n C181 -> diacyl - phosphatidylglycerol (total) in the cytosol. dgl_prod8, no gene assigned.
- 1 2 Diacyl sn glycerol dihexadec 9 enoyl n C161 -> diacyl - phosphatidylglycerol (total) in the cytosol. dgl_prod6, no gene assigned.
- 1 2 Diacyl sn glycerol ditetradecanoyl n C140 -> diacyl - phosphatidylglycerol (total) in the cytosol. dgl_prod3, no gene assigned.
- 1 2 Diacyl sn glycerol ditetradec 7 enoyl n C141 -> diacyl - phosphatidylglycerol (total) in the cytosol. dgl_prod4, no gene assigned.
- diacylglycerols (total) -> diacyl - phosphatidylglycerol (total) in the cytosol. dgl_prod1, no gene assigned.
- Rtotal c <-> Decanoate (n-C10:0) + Dodecanoate (n-C12:0) + Hexadecanoate (n-C16:0) + Hexadecenoate (n-C16:1) + Hexanoate (n-C6:0) + Octadecanoate (n-C18:0) + Octadecenoate (n-C18:1) + Octanoate (n-C8:0) + Tetradecanoate (n-C14:0) + Tetradecenoate (n-C14:1) in the cytosol. lipid1, no gene assigned.
- Rtotal c <-> Decanoate (n-C10:0) + Dodecanoate (n-C12:0) + Hexadecanoate (n-C16:0) + Hexadecenoate (n-C16:1) + Hexanoate (n-C6:0) + Octadecanoate (n-C18:0) + Octadecenoate (n-C18:1) + Octanoate (n-C8:0) + Tetradecanoate (n-C14:0) + Tetradecenoate (n-C14:1) in the extracellular space. lipid6, no gene assigned.
- 3-Sulfino-L-alanine + 2-Oxoglutarate -> 3-Sulfinopyruvate + L-Glutamate in the cytosol. Aspartate aminotransferase, glutamate forming, encoded by GL50803_91056-t26_1-p1.
- L-Glutamate + Mercaptopyruvate -> 2-Oxoglutarate + L-Cysteine in the cytosol. Aspartate aminotransferase, cysteine forming, encoded by GL50803_91056-t26_1-p1.
- 3-Sulfino-L-alanine + 2-Oxoglutarate -> 3-Sulfinopyruvate + L-Glutamate in the cytosol. Aspartate aminotransferase, glutamate forming, mitochondria, encoded by GL50803_91056-t26_1-p1.
- L-Glutamate + Mercaptopyruvate -> 2-Oxoglutarate + L-Cysteine in the cytosol. Aspartate aminotransferase, cysteine forming, mitochondria, encoded by GL50803_91056-t26_1-p1.
- 0.1364 L-Alanine + 0.1349 L-Arginine + 0.6245 L-Asparagine + 0.2994 L-Aspartate + 60.01 ATP + 0.0674 L-Cysteine + 0.1353 L-Glutamine + 0.3505 L-Glutamate + 0.1827 Glycine + 0.1063 L-Histidine + 0.3566 L-Isoleucine + 0.3405 L-Leucine + 0.5124 L-Lysine + 0.1019 L-Methionine + 0.1823 L-Phenylalanine + 0.1085 L-Proline + 0.3055 L-Serine + 0.2045 L-Threonine + 0.02095 L-Tryptophan + 0.1379 L-Tyrosine + 0.203 L-Valine -> 59.81 ADP + biomass + 59.81 H+ + 59.806 Phosphate in the cytosol. generic_biomass, no gene assigned.
- L-Cysteine + H+ + NADPH -> L-Alanine + Hydrogen sulfide + NADP+ in the cytosol. Cysteine lyase (nadph), no gene assigned.
- L-Glutamate + Phenylpyruvate -> 2-Oxoglutarate + L-Phenylalanine in the cytosol. L-Phenylalanine:2-oxoglutarate aminotransferase, chloroplast, encoded by GL50803_91056-t26_1-p1.

Genes: GL50803_2013-t26_1-p1, GL50803_9089-t26_1-p1, GL50803_10358-t26_1-p1, GL50803_16125-t26_1-p1, GL50803_10450-t26_1-p1, GL50803_7259-t26_1-p1, GL50803_9704-t26_1-p1, GL50803_16575-t26_1-p1, GL50803_8822-t26_1-p1, GL50803_92729-t26_1-p1, GL50803_90872-t26_1-p1, GL50803_15535-t26_1-p1, GL50803_9062-t26_1-p1, GL50803_17502-t26_1-p1, GL50803_91056-t26_1-p1, GL50803_16495-t26_1-p1, GL50803_11301-t26_1-p1, GL50803_115052-t26_1-p1, GL50803_7260-t26_1-p1, GL50803_14403-t26_1-p1, GL50803_3331-t26_1-p1, GL50803_14993-t26_1-p1, GL50803_17116-t26_1-p1, GL50803_93358-t26_1-p1, GL50803_6226-t26_1-p1, GL50803_137685-t26_1-p1, GL50803_17063-t26_1-p1, GL50803_23015-t26_1-p1, GL50803_15823-t26_1-p1, GL50803_14842-t26_1-p1, GL50803_12820-t26_1-p1